Ubiquinone and other terpenoid-quinone biosynthesis - Methanosarcina barkeri Fusaro
KEGG pathway mba00130
Organism: Methanosarcina barkeri Fusaro (Prokaryotes > Archaea > Methanobacteriota > Methanosarcina)
The steps and any description are KEGG's general ones. This genome's genes are matched to them by orthology.
Class: Metabolism > Metabolism of cofactors and vitamins

Ubiquinone (UQ), also called coenzyme Q, and plastoquinone (PQ) are electron carriers in oxidative phosphorylation and photosynthesis, respectively. The quinoid nucleus of ubiquinone is derived from the shikimate pathway; 4-hydroxybenzoate is directly formed from chorismate in bacteria, while it can be formed from either chorismate or tyrosine in yeast. The following biosynthesis of terpenoid moiety involves reactions of prenylation, decarboxylation, and three hydroxylations alternating with three methylations. The order of these reactions are somewhat different between bacteria and yeast. Phylloquinone (vitamin K1), menaquinone (vitamin K2), and tocopherol (vitamin E) are fat-soluble vitamins. Phylloquinone is a compound present in all photosynthetic plants serving as a cofactor for photosystem I-mediated electron transport. Menaquinone is an obligatory component of the electron-transfer pathway in bacteria.

## Reactions
* 4-Hydroxy-3-polyprenylbenzoate => 2-Polyprenylphenol. 2-Polyprenylphenol + CO2 <=> 4-Hydroxy-3-polyprenylbenzoate (R04985, EC 4.1.1.98). Catalysed by flavin prenyltransferase: Mbar_A1628.
* Phylloquinone => Phylloquinol. Phylloquinone + NADH + H+ <=> Phylloquinol + NAD+ (R03816, EC 1.6.5.2). Catalysed by NAD(P)H dehydrogenase (quinone): Mbar_A1308; NAD(P)H dehydrogenase (quinone): Mbar_A1914.
* Menaquinone => Menaquinol. Menaquinone + H+ + NADH <=> Menaquinol + NAD+ (R02964, EC 1.6.5.2). Catalysed by NAD(P)H dehydrogenase (quinone): Mbar_A1308; NAD(P)H dehydrogenase (quinone): Mbar_A1914.
